Pathway: Nicotinate and nicotinamide metabolism - Xanthomonas sp. ISO98C4
KEGG pathway xan00760
Organism: Xanthomonas sp. ISO98C4 (Prokaryotes > Bacteria > other Gammaproteobacteria > Xanthomonas)
The steps and any description are KEGG's general ones. This genome's genes are matched to them by orthology.
Only part of this genome's gene assignments is listed here.
Class: Metabolism > Metabolism of cofactors and vitamins

Reactions:
- Succinate semialdehyde => Succinate. Succinate semialdehyde + NAD+ + H2O <=> Succinate + NADH + H+ (R00713, EC 1.2.1.16). Catalysed by succinate-semialdehyde dehydrogenase / glutarate-semialdehyde dehydrogenase: AC801_12550.
- Succinate semialdehyde => Succinate. Succinate semialdehyde + NADP+ + H2O <=> Succinate + NADPH + H+ (R00714, EC 1.2.1.16, 1.2.1.79). Catalysed by succinate-semialdehyde dehydrogenase / glutarate-semialdehyde dehydrogenase: AC801_12550.
- Nicotinate D-ribonucleotide => Nicotinate D-ribonucleoside. Nicotinate D-ribonucleotide + H2O <=> Nicotinate D-ribonucleoside + Orthophosphate (R03346, EC 3.1.3.5). Catalysed by 5'-nucleotidase: AC801_08085; 5'/3'-nucleotidase: AC801_08715.
- Deamino-NAD+ => Nicotinate D-ribonucleotide. Deamino-NAD+ + H2O <=> AMP + Nicotinate D-ribonucleotide (R03004, EC 3.6.1.22). Catalysed by NAD+ diphosphatase: AC801_02430.
- NAD+ => Nicotinamide D-ribonucleotide. NAD+ + H2O <=> AMP + Nicotinamide D-ribonucleotide (R00103, EC 3.6.1.22). Catalysed by NAD+ diphosphatase: AC801_02430.
- NAD+ => NADP+. ATP + NAD+ <=> ADP + NADP+ (R00104, EC 2.7.1.23). Catalysed by NAD+ kinase: ppnK (AC801_08080).
- Nicotinamide D-ribonucleotide <=> Nicotinamide. Nicotinamide D-ribonucleotide + Diphosphate <=> Nicotinamide + 5-Phospho-alpha-D-ribose 1-diphosphate (R01271, EC 2.4.2.12). Catalysed by nicotinamide phosphoribosyltransferase: AC801_03390.
- Nicotinamide D-ribonucleotide => Nicotinamide-beta-riboside. Nicotinamide D-ribonucleotide + H2O <=> Nicotinamide-beta-riboside + Orthophosphate (R02323, EC 3.1.3.5). Catalysed by 5'-nucleotidase: AC801_08085; 5'/3'-nucleotidase: AC801_08715.
